Porphyrin metabolism in an organism or community that the file does not name
Subsystem of Model Exported from COBRA Toolbox (emilpaulitz/PCM), a genome-scale metabolic model of an organism or community that the file does not name. It holds 7 reactions and 5 genes.

reaction | equation | compartment | EC | gene rule | PMID
R00311_EXP_1: protoheme,NADPH---hemoprotein reductase:oxygen oxidoreductase (alpha-methene-oxidizing, hydroxylating) | 3 O2, oxygen + Heme + 5 H+, proton + 3 [Reduced NADPH---hemoprotein reductase] + 28.605 prot_Q9LQC0 => 3 H2O, water + CO + Biliverdin + 3 [Oxidized NADPH---hemoprotein reductase] + Fe2+ | chloroplast | 1.14.14.18 | At1g58300 | -
R03678: (3Z)-phytochromobilin:ferredoxin oxidoreductase | 4 H+, proton + 2 Reduced ferredoxin + Biliverdin + 0.639659 prot_Q9SR43 => 2 Oxidized ferredoxin + (3Z)-Phytochromobilin | chloroplast | 1.3.7.4 | At3g09150 | -
R00311_EXP_2: protoheme,NADPH---hemoprotein reductase:oxygen oxidoreductase (alpha-methene-oxidizing, hydroxylating) | 3 O2, oxygen + Heme + 5 H+, proton + 3 [Reduced NADPH---hemoprotein reductase] + 28.1545 prot_Q9C9L4 => 3 H2O, water + CO + Biliverdin + 3 [Oxidized NADPH---hemoprotein reductase] + Fe2+ | chloroplast | 1.14.14.18 | At1g69720 | -
R00311_EXP_3: protoheme,NADPH---hemoprotein reductase:oxygen oxidoreductase (alpha-methene-oxidizing, hydroxylating) | 3 O2, oxygen + Heme + 5 H+, proton + 3 [Reduced NADPH---hemoprotein reductase] + 28.3776 prot_O48782 => 3 H2O, water + CO + Biliverdin + 3 [Oxidized NADPH---hemoprotein reductase] + Fe2+ | chloroplast | 1.14.14.18 | At2g26670 | -
R06895: coproporphyrinogen-III:S-adenosyl-L-methionine oxidoreductase(decarboxylating) | Coproporphyrinogen_III + 2 S-Adenosylmethionine + 0.447505 prot_standard => 2 L-Methionine + Protoporphyrinogen_IX + 2 5'-Deoxyadenosine + 2 CO2, carbon dioxide | chloroplast | 1.3.98.3 | - | -
R08921: pheophorbide-a,ferredoxin:oxygen oxidoreductase (biladiene-forming) | O2, oxygen + 2 H+, proton + 2 Reduced ferredoxin + Pheophorbide a + 1.58349 prot_Q9FYC2 => 2 Oxidized ferredoxin + Red chlorophyll catabolite | chloroplast | 1.14.15.17 | At3g44880 | -
R11579: protoheme,reduced ferredoxin:oxygen oxidoreductase (alpha-methene-oxidizing, hydroxylating) | 3 O2, oxygen + Heme + 8 H+, proton + 6 Reduced ferredoxin + 0.447505 prot_standard => 3 H2O, water + 6 Oxidized ferredoxin + CO + Biliverdin + Fe2+ | chloroplast | 1.14.15.20 | - | -